A KEGG organism pathway
Organism: Vibrio sp. J383 (Prokaryotes > Bacteria > other Gammaproteobacteria > Vibrio)
Projected from a reference pathway through KEGG orthologs, so not all of it need apply to this organism.
Only part of this genome's gene assignments is listed here. (part 2 of 5)

[Reaction sequence 13]
4) D-glycero-beta-D-manno-Heptose 1-phosphate <=> ADP-D-glycero-beta-D-manno-heptose. ATP + D-glycero-beta-D-manno-Heptose 1-phosphate <=> Diphosphate + ADP-D-glycero-beta-D-manno-heptose (R05644, EC 2.7.7.70). Catalysed by D-beta-D-heptose 7-phosphate kinase / D-beta-D-heptose 1-phosphate adenosyltransferase: hldE.
5) ADP-D-glycero-beta-D-manno-heptose <=> ADP-L-glycero-beta-D-manno-heptose (R05176, EC 5.1.3.20). Catalysed by ADP-L-glycero-D-manno-heptose 6-epimerase: rfaD (M4S28_02205).

[Reaction sequence 14]
1) beta-D-Glucose 6-phosphate <=> D-Glucono-1,5-lactone 6-phosphate. beta-D-Glucose 6-phosphate + NADP+ <=> D-Glucono-1,5-lactone 6-phosphate + NADPH + H+ (R02736, EC 1.1.1.363, 1.1.1.49). Catalysed by glucose-6-phosphate 1-dehydrogenase: zwf (M4S28_10605). Alternatively: beta-D-Glucose 6-phosphate + NAD+ <=> D-Glucono-1,5-lactone 6-phosphate + NADH + H+ (R10907, EC 1.1.1.363). Catalysed by glucose-6-phosphate 1-dehydrogenase: zwf.
2) D-Glucono-1,5-lactone 6-phosphate <=> 6-Phospho-D-gluconate. D-Glucono-1,5-lactone 6-phosphate + H2O <=> 6-Phospho-D-gluconate (R02035, EC 3.1.1.31). Catalysed by 6-phosphogluconolactonase: pgl (M4S28_10600).
3) 6-Phospho-D-gluconate <=> D-Ribulose 5-phosphate. 6-Phospho-D-gluconate + NADP+ <=> D-Ribulose 5-phosphate + CO2 + NADPH + H+ (R01528, EC 1.1.1.44). Catalysed by 6-phosphogluconate dehydrogenase: gnd (M4S28_10595), gndA (M4S28_24910). Alternatively: 6-Phospho-D-gluconate + NAD+ <=> D-Ribulose 5-phosphate + CO2 + NADH + H+ (R10221, EC 1.1.1.343). Catalysed by 6-phosphogluconate dehydrogenase: gnd, gndA.

[Reaction sequence 15]
1) Pimeloyl-[acyl-carrier protein] <=> 8-Amino-7-oxononanoate. Pimeloyl-[acyl-carrier protein] + L-Alanine <=> 8-Amino-7-oxononanoate + Acyl-carrier protein + CO2 (R10124, EC 2.3.1.47). Catalysed by 8-amino-7-oxononanoate synthase: bioF (M4S28_06600).
2) New starting compound: Pimeloyl-CoA <=> 8-Amino-7-oxononanoate. Pimeloyl-CoA + L-Alanine <=> 8-Amino-7-oxononanoate + CoA + CO2 (R03210, EC 2.3.1.47). Catalysed by 8-amino-7-oxononanoate synthase: bioF.
3) 8-Amino-7-oxononanoate <=> 7,8-Diaminononanoate. S-Adenosyl-L-methionine + 8-Amino-7-oxononanoate <=> S-Adenosyl-4-methylthio-2-oxobutanoate + 7,8-Diaminononanoate (R03231, EC 2.6.1.62). Catalysed by adenosylmethionine---8-amino-7-oxononanoate aminotransferase: bioA (M4S28_06590).
4) 7,8-Diaminononanoate <=> Dethiobiotin. ATP + 7,8-Diaminononanoate + CO2 <=> ADP + Orthophosphate + Dethiobiotin (R03182, EC 6.3.3.3). Catalysed by dethiobiotin synthetase: bioD (M4S28_06610).
5) Dethiobiotin <=> Biotin. Dethiobiotin + Sulfur donor + 2 S-Adenosyl-L-methionine + 2 e- + 2 H+ <=> Biotin + 2 L-Methionine + 2 5'-Deoxyadenosine (R01078, EC 2.8.1.6). Catalysed by biotin synthase: bioB (M4S28_06595).

[Reaction sequence 16 (genes listed for only part of it)]
1) D-Erythrose 4-phosphate <=> 4-Phospho-D-erythronate. D-Erythrose 4-phosphate + NAD+ + H2O <=> 4-Phospho-D-erythronate + NADH + H+ (R01825, EC 1.2.1.72). Catalysed by D-erythrose 4-phosphate dehydrogenase: epd (M4S28_15210).
2) 4-Phospho-D-erythronate <=> 2-Oxo-3-hydroxy-4-phosphobutanoate. Reaction R04210.
3) 2-Oxo-3-hydroxy-4-phosphobutanoate <=> O-Phospho-4-hydroxy-L-threonine. O-Phospho-4-hydroxy-L-threonine + 2-Oxoglutarate <=> 2-Oxo-3-hydroxy-4-phosphobutanoate + L-Glutamate (R05085, EC 2.6.1.52). Catalysed by phosphoserine aminotransferase: serC (M4S28_07490).
4) O-Phospho-4-hydroxy-L-threonine <=> 2-Amino-3-oxo-4-phosphonooxybutyrate. O-Phospho-4-hydroxy-L-threonine + NAD+ <=> 2-Amino-3-oxo-4-phosphonooxybutyrate + NADH + H+ (R05681, EC 1.1.1.262). Catalysed by 4-hydroxythreonine-4-phosphate dehydrogenase: pdxA (M4S28_03135).
5) 2-Amino-3-oxo-4-phosphonooxybutyrate <=> 3-Amino-2-oxopropyl phosphate. 2-Amino-3-oxo-4-phosphonooxybutyrate <=> 3-Amino-2-oxopropyl phosphate + CO2 (R07406, EC 1.1.1.262). Catalysed by 4-hydroxythreonine-4-phosphate dehydrogenase: pdxA.
6) 3-Amino-2-oxopropyl phosphate <=> Pyridoxine phosphate. Reaction R05838.
7) Pyridoxine phosphate <=> Pyridoxal phosphate. Pyridoxine phosphate + Oxygen <=> Hydrogen peroxide + Pyridoxal phosphate (R00278, EC 1.4.3.5). Catalysed by pyridoxamine 5'-phosphate oxidase: pdxH (M4S28_18790).

[Reaction sequence 17 (genes listed for only part of it)]
1) L-Threonine <=> 2-Oxobutanoate. L-Threonine <=> 2-Oxobutanoate + Ammonia (R00996, EC 4.3.1.19). Catalysed by threonine dehydratase: ilvA (M4S28_01230).
2) 2-Oxobutanoate <=> (S)-2-Aceto-2-hydroxybutanoate. Pyruvate + 2-Oxobutanoate <=> (S)-2-Aceto-2-hydroxybutanoate + CO2 (R08648, EC 2.2.1.6). Catalysed by acetolactate synthase I/III small subunit: ilvN (M4S28_03225); acetolactate synthase II small subunit: ilvM (M4S28_01215).
3) (S)-2-Aceto-2-hydroxybutanoate <=> (R)-3-Hydroxy-3-methyl-2-oxopentanoate (R05069, EC 1.1.1.86). Catalysed by ketol-acid reductoisomerase: ilvC (M4S28_01505).
4) (R)-3-Hydroxy-3-methyl-2-oxopentanoate => (R)-2,3-Dihydroxy-3-methylpentanoate. (R)-2,3-Dihydroxy-3-methylpentanoate + NADP+ <=> (R)-3-Hydroxy-3-methyl-2-oxopentanoate + NADPH + H+ (R05068, EC 1.1.1.86). Catalysed by ketol-acid reductoisomerase: ilvC.
5) (R)-2,3-Dihydroxy-3-methylpentanoate <=> (S)-3-Methyl-2-oxopentanoic acid. (R)-2,3-Dihydroxy-3-methylpentanoate <=> (S)-3-Methyl-2-oxopentanoic acid + H2O (R05070, EC 4.2.1.9). Catalysed by dihydroxy-acid dehydratase: ilvD (M4S28_01225).
6) (S)-3-Methyl-2-oxopentanoic acid <=> L-Isoleucine. Reaction R02199.

[Reaction sequence 18 (genes listed for only part of it)]
1) Oxaloacetate + Acetyl-CoA <=> Citrate. Citrate + CoA <=> Acetyl-CoA + H2O + Oxaloacetate (R00351, EC 2.3.3.5). Catalysed by 2-methylcitrate synthase: prpC.
2) Citrate <=> Isocitrate. Citrate <=> cis-Aconitate + H2O (R01325, EC 4.2.1.3). Catalysed by aconitate hydratase 2 / 2-methylisocitrate dehydratase: acnB. Then: Isocitrate <=> cis-Aconitate + H2O (R01900, EC 4.2.1.3). Catalysed by aconitate hydratase 2 / 2-methylisocitrate dehydratase: acnB. Alternatively: Citrate <=> Isocitrate (R01324, EC 4.2.1.3). Catalysed by aconitate hydratase 2 / 2-methylisocitrate dehydratase: acnB.
3) Isocitrate <=> 2-Oxoglutarate. Reaction R01899 then R00268 or R00267 or R00709.

[Reaction sequence 19 (genes listed for only part of it)]
1) D-Fructose 6-phosphate + D-Glyceraldehyde 3-phosphate <=> D-Erythrose 4-phosphate + D-Xylulose 5-phosphate (R01067, EC 2.2.1.1). Catalysed by transketolase: tkt (M4S28_15215), tkt (M4S28_21480).
2) D-Erythrose 4-phosphate + D-Fructose 6-phosphate <=> Sedoheptulose 7-phosphate + D-Glyceraldehyde 3-phosphate. Sedoheptulose 7-phosphate + D-Glyceraldehyde 3-phosphate <=> D-Erythrose 4-phosphate + D-Fructose 6-phosphate (R08575, EC 2.2.1.2). Catalysed by transaldolase: tal (M4S28_21485).
3) Sedoheptulose 7-phosphate + D-Glyceraldehyde 3-phosphate <=> D-Ribose 5-phosphate + D-Xylulose 5-phosphate (R01641, EC 2.2.1.1). Catalysed by transketolase: tkt.
4) D-Xylulose 5-phosphate <=> D-Ribulose 5-phosphate. Reaction R01529.
5) D-Ribulose 5-phosphate <=> D-Ribose 5-phosphate. D-Ribose 5-phosphate <=> D-Ribulose 5-phosphate (R01056, EC 5.3.1.6). Catalysed by ribose 5-phosphate isomerase A: rpiA (M4S28_15165).

[Reaction sequence 20]
1) 3-Methyl-2-oxobutanoic acid + Acetyl-CoA <=> alpha-Isopropylmalate. alpha-Isopropylmalate + CoA <=> Acetyl-CoA + 3-Methyl-2-oxobutanoic acid + H2O (R01213, EC 2.3.3.13). Catalysed by 2-isopropylmalate synthase: leuA (M4S28_03180).
2) alpha-Isopropylmalate => (2R,3S)-3-Isopropylmalate. alpha-Isopropylmalate <=> 2-Isopropylmaleate + H2O (R03968, EC 4.2.1.33). Catalysed by 3-isopropylmalate/(R)-2-methylmalate dehydratase large subunit: leuC (M4S28_03170); 3-isopropylmalate/(R)-2-methylmalate dehydratase small subunit: leuD (M4S28_03165). Then: (2R,3S)-3-Isopropylmalate <=> 2-Isopropylmaleate + H2O (R04001, EC 4.2.1.33). Catalysed by 3-isopropylmalate/(R)-2-methylmalate dehydratase large subunit: leuC; 3-isopropylmalate/(R)-2-methylmalate dehydratase small subunit: leuD.
3) (2R,3S)-3-Isopropylmalate <=> 4-Methyl-2-oxopentanoate. (2R,3S)-3-Isopropylmalate + NAD+ <=> (2S)-2-Isopropyl-3-oxosuccinate + NADH + H+ (R04426, EC 1.1.1.85). Catalysed by 3-isopropylmalate dehydrogenase: leuB (M4S28_03175). Then: 4-Methyl-2-oxopentanoate + CO2 <=> (2S)-2-Isopropyl-3-oxosuccinate (R01652). Non-enzymatic.

[Reaction sequence 21]
1) Octanoyl-[acp] <=> [Lipoyl-carrier protein E2]-N6-octanoyl-L-lysine. Octanoyl-[acp] + Lipoyl-carrier protein E2 <=> [Lipoyl-carrier protein E2]-N6-octanoyl-L-lysine + Acyl-carrier protein (R12427, EC 2.3.1.181). Catalysed by lipoyl(octanoyl) transferase: lipB (M4S28_04765).
2) [Lipoyl-carrier protein E2]-N6-octanoyl-L-lysine <=> Enzyme N6-(dihydrolipoyl)lysine. [Lipoyl-carrier protein E2]-N6-octanoyl-L-lysine + [Fe-S] cluster scaffold protein carrying a [4Fe-4S]2+ cluster + 2 S-Adenosyl-L-methionine + 2 Reduced [2Fe-2S] ferredoxin + 8 H+ <=> Enzyme N6-(dihydrolipoyl)lysine + [Fe-S] cluster scaffold protein + 2 Hydrogen sulfide + 4 Fe2+ + 2 L-Methionine + 2 5'-Deoxyadenosine + 2 Oxidized [2Fe-2S] ferredoxin (R12423, EC 2.8.1.8). Catalysed by lipoyl synthase: lipA (M4S28_04760).
3) From the substrate of step 1: Octanoyl-[acp] <=> [Glycine cleavage system H]-N6-octanoyl-L-lysine. Octanoyl-[acp] + Glycine cleavage system H <=> [Glycine cleavage system H]-N6-octanoyl-L-lysine + Acyl-carrier protein (R12428, EC 2.3.1.181). Catalysed by lipoyl(octanoyl) transferase: lipB.
4) [Glycine cleavage system H]-N6-octanoyl-L-lysine <=> Dihydrolipoylprotein. [Glycine cleavage system H]-N6-octanoyl-L-lysine + [Fe-S] cluster scaffold protein carrying a [4Fe-4S]2+ cluster + 2 S-Adenosyl-L-methionine + 2 Reduced [2Fe-2S] ferredoxin + 8 H+ <=> Dihydrolipoylprotein + [Fe-S] cluster scaffold protein + 2 Hydrogen sulfide + 4 Fe2+ + 2 L-Methionine + 2 5'-Deoxyadenosine + 2 Oxidized [2Fe-2S] ferredoxin (R12424, EC 2.8.1.8). Catalysed by lipoyl synthase: lipA.

[Reaction sequence 22 (genes listed for only part of it)]
1) D-Fructose 6-phosphate <=> D-Glucosamine 6-phosphate. L-Glutamine + D-Fructose 6-phosphate <=> L-Glutamate + D-Glucosamine 6-phosphate (R00768, EC 2.6.1.16). Catalysed by glutamine---fructose-6-phosphate transaminase (isomerizing): glmS (M4S28_03250).
2) D-Glucosamine 6-phosphate <=> alpha-D-Glucosamine 1-phosphate. Reaction R02060.
3) alpha-D-Glucosamine 1-phosphate <=> N-Acetyl-alpha-D-glucosamine 1-phosphate. Acetyl-CoA + alpha-D-Glucosamine 1-phosphate <=> CoA + N-Acetyl-alpha-D-glucosamine 1-phosphate (R05332, EC 2.3.1.157). Catalysed by bifunctional UDP-N-acetylglucosamine pyrophosphorylase / glucosamine-1-phosphate N-acetyltransferase: glmU (M4S28_01245).
4) N-Acetyl-alpha-D-glucosamine 1-phosphate <=> UDP-N-acetyl-alpha-D-glucosamine. UTP + N-Acetyl-alpha-D-glucosamine 1-phosphate <=> Diphosphate + UDP-N-acetyl-alpha-D-glucosamine (R00416, EC 2.7.7.23). Catalysed by bifunctional UDP-N-acetylglucosamine pyrophosphorylase / glucosamine-1-phosphate N-acetyltransferase: glmU.
5) UDP-N-acetyl-alpha-D-glucosamine <=> UDP-N-acetyl-3-(1-carboxyvinyl)-D-glucosamine. Phosphoenolpyruvate + UDP-N-acetyl-alpha-D-glucosamine <=> UDP-N-acetyl-3-(1-carboxyvinyl)-D-glucosamine + Orthophosphate (R00660, EC 2.5.1.7). Catalysed by UDP-N-acetylglucosamine 1-carboxyvinyltransferase: murA (M4S28_15675).
6) UDP-N-acetyl-3-(1-carboxyvinyl)-D-glucosamine <=> UDP-N-acetylmuramate. Reaction R03191 or R03192.

[Reaction sequence 23]
1) Chorismate <=> Prephenate (R01715, EC 5.4.99.5). Catalysed by chorismate mutase / prephenate dehydratase: pheA (M4S28_03985); chorismate mutase / prephenate dehydrogenase: tyrA (M4S28_03945).
2) Prephenate <=> Phenylpyruvate. Prephenate <=> Phenylpyruvate + H2O + CO2 (R01373, EC 4.2.1.51). Catalysed by chorismate mutase / prephenate dehydratase: pheA.
3) Phenylpyruvate <=> L-Phenylalanine. L-Phenylalanine + 2-Oxoglutarate <=> Phenylpyruvate + L-Glutamate (R00694, EC 2.6.1.9). Catalysed by histidinol-phosphate aminotransferase: hisC.

[Reaction sequence 24 (genes listed for only part of it)]
1) D-Ribulose 5-phosphate <=> D-Arabinose 5-phosphate. Reaction R01530.
2) D-Arabinose 5-phosphate <=> 3-Deoxy-D-manno-octulosonate 8-phosphate. 3-Deoxy-D-manno-octulosonate 8-phosphate + Orthophosphate <=> Phosphoenolpyruvate + D-Arabinose 5-phosphate + H2O (R03254, EC 2.5.1.55). Catalysed by 2-dehydro-3-deoxyphosphooctonate aldolase (KDO 8-P synthase): kdsA (M4S28_05005).
3) 3-Deoxy-D-manno-octulosonate 8-phosphate <=> 3-Deoxy-D-manno-octulosonate. 3-Deoxy-D-manno-octulosonate 8-phosphate + H2O <=> 3-Deoxy-D-manno-octulosonate + Orthophosphate (R03350, EC 3.1.3.45). Catalysed by 3-deoxy-D-manno-octulosonate 8-phosphate phosphatase (KDO 8-P phosphatase): kdsC (M4S28_15720).
4) 3-Deoxy-D-manno-octulosonate <=> CMP-3-deoxy-D-manno-octulosonate. CTP + 3-Deoxy-D-manno-octulosonate <=> Diphosphate + CMP-3-deoxy-D-manno-octulosonate (R03351, EC 2.7.7.38). Catalysed by 3-deoxy-manno-octulosonate cytidylyltransferase (CMP-KDO synthetase): kdsB (M4S28_06500).

[Reaction sequence 25 (genes listed for only part of it)]
1) Sulfate <=> Adenylyl sulfate. ATP + Sulfate <=> Diphosphate + Adenylyl sulfate (R00529, EC 2.7.7.4). Catalysed by sulfate adenylyltransferase subunit 1: cysN (M4S28_15880); sulfate adenylyltransferase subunit 2: cysD (M4S28_15885).
2) Adenylyl sulfate <=> 3'-Phosphoadenylyl sulfate. ATP + Adenylyl sulfate <=> ADP + 3'-Phosphoadenylyl sulfate (R00509, EC 2.7.1.25). Catalysed by adenylylsulfate kinase: cysC (M4S28_15870).
3) 3'-Phosphoadenylyl sulfate <=> Sulfite. Reaction R02021.
4) Sulfite <=> Hydrogen sulfide. Hydrogen sulfide + 3 NADP+ + 3 H2O <=> Sulfite + 3 NADPH + 3 H+ (R00858, EC 1.8.1.2). Catalysed by sulfite reductase (NADPH) hemoprotein beta-component: cysI (M4S28_02780).

[Reaction sequence 26]
1) Choline <=> Betaine aldehyde. Choline + Acceptor <=> Betaine aldehyde + Reduced acceptor (R01025, EC 1.1.99.1). Catalysed by choline dehydrogenase: betA (M4S28_19060).
2) Betaine aldehyde <=> Betaine. Betaine aldehyde + NAD+ + H2O <=> Betaine + NADH + 2 H+ (R02565, EC 1.2.1.8). Catalysed by betaine-aldehyde dehydrogenase: betB (M4S28_19055). Alternatively: Betaine aldehyde + NADP+ + H2O <=> Betaine + NADPH + 2 H+ (R02566, EC 1.2.1.8). Catalysed by betaine-aldehyde dehydrogenase: betB.

[Reaction sequence 27]
1) Nitrate <=> Nitrite. Nitrite + Acceptor + H2O <=> Nitrate + Reduced acceptor (R00798, EC 1.7.99.-). Catalysed by nitrate reductase (cytochrome): napA (M4S28_22380). Alternatively: 2 Ferrocytochrome + Nitrate <=> 2 Ferricytochrome + Nitrite + H2O (R03071, EC 1.9.6.1). Catalysed by nitrate reductase (cytochrome): napA.
2) Nitrite <=> Ammonia. Ammonia + 2 H2O + 6 Ferricytochrome c <=> Nitrite + 6 Ferrocytochrome c + 6 H+ (R05712, EC 1.7.2.2). Catalysed by nitrite reductase (cytochrome c-552): nrfA (M4S28_11430).

[Reaction sequence 28 (genes listed for only part of it)]
1) D-Glucose 1-phosphate <=> UDP-glucose. UTP + D-Glucose 1-phosphate <=> Diphosphate + UDP-glucose (R00289, EC 2.7.7.9). Catalysed by UTP--glucose-1-phosphate uridylyltransferase: galU (M4S28_02890).
2) UDP-glucose <=> Amylose. Reaction R00292.
3) From the substrate of step 1: D-Glucose 1-phosphate <=> ADP-glucose. ATP + D-Glucose 1-phosphate <=> Diphosphate + ADP-glucose (R00948, EC 2.7.7.27). Catalysed by glucose-1-phosphate adenylyltransferase: glgC (M4S28_11990), glgC (M4S28_16855).
4) ADP-glucose <=> Amylose. ADP-glucose + Amylose <=> ADP + Amylose (R02421, EC 2.4.1.21). Catalysed by starch synthase: glgA (M4S28_11985).
5) Amylose <=> Starch. Reaction R02110.

[Reaction sequence 29 (genes listed for only part of it)]
1) IMP <=> N6-(1,2-Dicarboxyethyl)-AMP. Reaction R01135.
2) N6-(1,2-Dicarboxyethyl)-AMP <=> AMP. N6-(1,2-Dicarboxyethyl)-AMP <=> Fumarate + AMP (R01083, EC 4.3.2.2). Catalysed by adenylosuccinate lyase: purB.
3) AMP => ADP. Reaction R00127 or R00333.
4) ADP <=> ATP. ATP + NDP <=> ADP + Nucleoside triphosphate (R00331, EC 2.7.4.6). Catalysed by nucleoside-diphosphate kinase: ndk (M4S28_04240).

[Reaction sequence 30]
1) alpha-D-Galactose <=> alpha-D-Galactose 1-phosphate. ATP + alpha-D-Galactose <=> ADP + alpha-D-Galactose 1-phosphate (R01092, EC 2.7.1.6). Catalysed by galactokinase: galK (M4S28_14020).
2) alpha-D-Galactose 1-phosphate <=> UDP-alpha-D-galactose. UDP-glucose + alpha-D-Galactose 1-phosphate <=> D-Glucose 1-phosphate + UDP-alpha-D-galactose (R00955, EC 2.7.7.12). Catalysed by UDPglucose--hexose-1-phosphate uridylyltransferase: M4S28_14025.

[Reaction sequence 31 (genes listed for only part of it)]
1) Phosphatidate <=> CDP-diacylglycerol. Reaction R01799.
2) CDP-diacylglycerol <=> Phosphatidylserine. CDP-diacylglycerol + L-Serine <=> CMP + Phosphatidylserine (R01800, EC 2.7.8.8). Catalysed by CDP-diacylglycerol---serine O-phosphatidyltransferase: pssA (M4S28_00450).
3) Phosphatidylserine <=> Phosphatidylethanolamine. Phosphatidylserine <=> Phosphatidylethanolamine + CO2 (R02055, EC 4.1.1.65). Catalysed by phosphatidylserine decarboxylase: asd (M4S28_02505).

[Reaction sequence 32]
1) Starch <=> D-Glucose 1-phosphate. Starch + Orthophosphate <=> Amylose + D-Glucose 1-phosphate (R02111, EC 2.4.1.1). Catalysed by glycogen phosphorylase: M4S28_19870; 4-alpha-glucanotransferase: malQ (M4S28_19875); pullulanase: pulA (M4S28_19765).
2) D-Glucose 1-phosphate <=> D-Glucose 6-phosphate (R08639, EC 5.4.2.2). Catalysed by phosphoglucomutase: pgm (M4S28_13115).

[Reaction sequence 33]
1) L-Proline <=> (S)-1-Pyrroline-5-carboxylate. L-Proline + Quinone <=> (S)-1-Pyrroline-5-carboxylate + Hydroquinone (R01253, EC 1.5.5.2). Catalysed by RHH-type transcriptional regulator, proline utilization regulon repressor / proline dehydrogenase / delta 1-pyrroline-5-carboxylate dehydrogenase: putA (M4S28_18815).
2) (S)-1-Pyrroline-5-carboxylate <=> L-Glutamate 5-semialdehyde. L-Glutamate 5-semialdehyde <=> (S)-1-Pyrroline-5-carboxylate + H2O (R03314). Non-enzymatic.
3) L-Glutamate 5-semialdehyde <=> L-Glutamate. L-Glutamate 5-semialdehyde + NADP+ + H2O <=> L-Glutamate + NADPH + H+ (R13148, EC 1.2.1.88). Catalysed by RHH-type transcriptional regulator, proline utilization regulon repressor / proline dehydrogenase / delta 1-pyrroline-5-carboxylate dehydrogenase: putA.

[Reaction sequence 34 (genes listed for only part of it)]
1) beta-D-Glucose 6-phosphate <=> D-Glucono-1,5-lactone 6-phosphate. Reaction R02736 (zwf), as in step 1 of reaction sequence 14. Alternatively: Reaction R10907 (zwf), as in step 1 of reaction sequence 14.
2) D-Glucono-1,5-lactone 6-phosphate <=> 6-Phospho-D-gluconate. Reaction R02035 (pgl), as in step 2 of reaction sequence 14.
3) 6-Phospho-D-gluconate <=> D-Ribulose 5-phosphate. Reaction R01528 (gnd, gndA), as in step 3 of reaction sequence 14. Alternatively: Reaction R10221 (gnd, gndA), as in step 3 of reaction sequence 14.
4) D-Ribulose 5-phosphate <=> D-Xylulose 5-phosphate. Reaction R01529.
5) From the product of step 3: D-Ribulose 5-phosphate <=> D-Ribose 5-phosphate. Reaction R01056 (rpiA), as in step 5 of reaction sequence 19.
6) D-Ribose 5-phosphate + D-Xylulose 5-phosphate <=> Sedoheptulose 7-phosphate + D-Glyceraldehyde 3-phosphate. Reaction R01641 (tkt), as in step 3 of reaction sequence 19.
7) Sedoheptulose 7-phosphate + D-Glyceraldehyde 3-phosphate <=> D-Erythrose 4-phosphate + D-Fructose 6-phosphate. Reaction R08575 (tal), as in step 2 of reaction sequence 19.
8) D-Erythrose 4-phosphate + D-Xylulose 5-phosphate <=> D-Fructose 6-phosphate + D-Glyceraldehyde 3-phosphate. Reaction R01067 (tkt), as in step 1 of reaction sequence 19.
9) D-Fructose 6-phosphate <=> alpha-D-Glucose 6-phosphate. alpha-D-Glucose 6-phosphate <=> D-Fructose 6-phosphate (R13199, EC 5.3.1.9). Catalysed by glucose-6-phosphate isomerase: pgi (M4S28_02720).
10) alpha-D-Glucose 6-phosphate <=> beta-D-Glucose 6-phosphate (R02739, EC 5.3.1.9). Catalysed by glucose-6-phosphate isomerase: pgi.

[Reaction sequence 35 (genes listed for only part of it)]
1) GTP <=> Formamidopyrimidine nucleoside triphosphate. GTP + H2O <=> Formamidopyrimidine nucleoside triphosphate (R00428, EC 3.5.4.16). Catalysed by GTP cyclohydrolase IA: folE (M4S28_07860), folE (M4S28_21620).
2) Formamidopyrimidine nucleoside triphosphate <=> 2,5-Diaminopyrimidine nucleoside triphosphate. Formamidopyrimidine nucleoside triphosphate + H2O <=> 2,5-Diaminopyrimidine nucleoside triphosphate + Formate (R05046, EC 3.5.4.16). Catalysed by GTP cyclohydrolase IA: folE.
3) 2,5-Diaminopyrimidine nucleoside triphosphate <=> 2,5-Diamino-6-(5'-triphosphoryl-3',4'-trihydroxy-2'-oxopentyl)-amino-4-oxopyrimidine (R05048, EC 3.5.4.16). Catalysed by GTP cyclohydrolase IA: folE.
4) 2,5-Diamino-6-(5'-triphosphoryl-3',4'-trihydroxy-2'-oxopentyl)-amino-4-oxopyrimidine <=> 7,8-Dihydroneopterin 3'-triphosphate. 7,8-Dihydroneopterin 3'-triphosphate + H2O <=> 2,5-Diamino-6-(5'-triphosphoryl-3',4'-trihydroxy-2'-oxopentyl)-amino-4-oxopyrimidine (R04639, EC 3.5.4.16). Catalysed by GTP cyclohydrolase IA: folE.
5) 7,8-Dihydroneopterin 3'-triphosphate <=> Dihydroneopterin phosphate. Reaction R04638.
6) Dihydroneopterin phosphate <=> 7,8-Dihydroneopterin. Reaction R04621.
7) 7,8-Dihydroneopterin <=> 6-(Hydroxymethyl)-7,8-dihydropterin. 7,8-Dihydroneopterin <=> Glycolaldehyde + 6-(Hydroxymethyl)-7,8-dihydropterin (R03504, EC 4.1.2.25). Catalysed by 7,8-dihydroneopterin aldolase/epimerase/oxygenase: folB (M4S28_03300).
8) 6-(Hydroxymethyl)-7,8-dihydropterin <=> 6-Hydroxymethyl-7,8-dihydropterin diphosphate. ATP + 6-(Hydroxymethyl)-7,8-dihydropterin <=> AMP + 6-Hydroxymethyl-7,8-dihydropterin diphosphate (R03503, EC 2.7.6.3). Catalysed by 2-amino-4-hydroxy-6-hydroxymethyldihydropteridine diphosphokinase: folK (M4S28_03305), folK (M4S28_07870), folK (M4S28_14625).
9) From the product of step 7: 6-(Hydroxymethyl)-7,8-dihydropterin <=> Dihydropteroate. 6-(Hydroxymethyl)-7,8-dihydropterin + 4-Aminobenzoate <=> Dihydropteroate + H2O (R03066, EC 2.5.1.15). Catalysed by dihydropteroate synthase: folP (M4S28_14420).
10) From the product of step 8: 6-Hydroxymethyl-7,8-dihydropterin diphosphate <=> Dihydropteroate. 6-Hydroxymethyl-7,8-dihydropterin diphosphate + 4-Aminobenzoate <=> Diphosphate + Dihydropteroate (R03067, EC 2.5.1.15). Catalysed by dihydropteroate synthase: folP.
11) Dihydropteroate <=> Dihydrofolate. Reaction R02237.
12) Dihydrofolate <=> Tetrahydrofolate. Tetrahydrofolate + NAD+ <=> Dihydrofolate + NADH + H+ (R00936, EC 1.5.1.3). Catalysed by dihydrofolate reductase: folA (M4S28_03115); dihydromonapterin reductase / dihydrofolate reductase: folM (M4S28_07855). Alternatively: Tetrahydrofolate + NADP+ <=> Dihydrofolate + NADPH + H+ (R00939, EC 1.5.1.3). Catalysed by dihydrofolate reductase: folA; dihydromonapterin reductase / dihydrofolate reductase: folM.

[Reaction sequence 36 (genes listed for only part of it)]
1) Pyruvate <=> (S)-2-Acetolactate. (S)-2-Acetolactate + CO2 <=> 2 Pyruvate (R00226, EC 2.2.1.6). Catalysed by acetolactate synthase I/III small subunit: ilvN; acetolactate synthase II small subunit: ilvM.
2) (S)-2-Acetolactate <=> 3-Hydroxy-3-methyl-2-oxobutanoic acid (R05071, EC 1.1.1.86). Catalysed by ketol-acid reductoisomerase: ilvC.
3) 3-Hydroxy-3-methyl-2-oxobutanoic acid => (R)-2,3-Dihydroxy-3-methylbutanoate. (R)-2,3-Dihydroxy-3-methylbutanoate + NADP+ <=> 3-Hydroxy-3-methyl-2-oxobutanoic acid + NADPH + H+ (R04440, EC 1.1.1.86). Catalysed by ketol-acid reductoisomerase: ilvC.
* Alternative to steps 2-3: (S)-2-Acetolactate => (R)-2,3-Dihydroxy-3-methylbutanoate. (R)-2,3-Dihydroxy-3-methylbutanoate + NADP+ <=> (S)-2-Acetolactate + NADPH + H+ (R04439, EC 1.1.1.86). Catalysed by ketol-acid reductoisomerase: ilvC.
4) (R)-2,3-Dihydroxy-3-methylbutanoate <=> 3-Methyl-2-oxobutanoic acid. (R)-2,3-Dihydroxy-3-methylbutanoate <=> 3-Methyl-2-oxobutanoic acid + H2O (R04441, EC 4.2.1.9). Catalysed by dihydroxy-acid dehydratase: ilvD.
5) 3-Methyl-2-oxobutanoic acid <=> L-Valine. Reaction R01214.
6) New starting compound: 2-Oxobutanoate <=> (S)-2-Aceto-2-hydroxybutanoate. Reaction R08648 (ilvN, ilvM), as in step 2 of reaction sequence 17.
7) (S)-2-Aceto-2-hydroxybutanoate => (R)-3-Hydroxy-3-methyl-2-oxopentanoate. Reaction R05069 (ilvC), as in step 3 of reaction sequence 17.
8) (R)-3-Hydroxy-3-methyl-2-oxopentanoate => (R)-2,3-Dihydroxy-3-methylpentanoate. Reaction R05068 (ilvC), as in step 4 of reaction sequence 17.
9) (R)-2,3-Dihydroxy-3-methylpentanoate <=> (S)-3-Methyl-2-oxopentanoic acid. Reaction R05070 (ilvD), as in step 5 of reaction sequence 17.
10) (S)-3-Methyl-2-oxopentanoic acid <=> L-Isoleucine. Reaction R02199.

[Reaction sequence 37]
1) ADP <=> dADP. dADP + Thioredoxin disulfide + H2O <=> Thioredoxin + ADP (R02017, EC 1.17.4.1). Catalysed by ribonucleoside-diphosphate reductase alpha chain: nrdA (M4S28_11455).
2) dADP <=> dATP. ATP + dADP <=> ADP + dATP (R01137, EC 2.7.4.6). Catalysed by nucleoside-diphosphate kinase: ndk.
3) New starting compound: GDP <=> dGDP. dGDP + Thioredoxin disulfide + H2O <=> GDP + Thioredoxin (R02019, EC 1.17.4.1). Catalysed by ribonucleoside-diphosphate reductase alpha chain: nrdA.
4) dGDP <=> dGTP. ATP + dGDP <=> ADP + dGTP (R01857, EC 2.7.4.6). Catalysed by nucleoside-diphosphate kinase: ndk.
5) New starting compound: CDP <=> dCDP. dCDP + Thioredoxin disulfide + H2O <=> Thioredoxin + CDP (R02024, EC 1.17.4.1). Catalysed by ribonucleoside-diphosphate reductase alpha chain: nrdA.
6) dCDP <=> dCTP. ATP + dCDP <=> ADP + dCTP (R02326, EC 2.7.4.6). Catalysed by nucleoside-diphosphate kinase: ndk.
7) New starting compound: UDP <=> dUDP. dUDP + Thioredoxin disulfide + H2O <=> Thioredoxin + UDP (R02018, EC 1.17.4.1). Catalysed by ribonucleoside-diphosphate reductase alpha chain: nrdA.
8) dUDP <=> dUTP. ATP + dUDP <=> ADP + dUTP (R02331, EC 2.7.4.6). Catalysed by nucleoside-diphosphate kinase: ndk.

[Reaction sequence 38 (genes listed for only part of it)]
1) alpha-D-Glucose <=> alpha-D-Glucose 6-phosphate. Reaction R01786 or R02189 or R09085.
2) alpha-D-Glucose 6-phosphate <=> D-Fructose 6-phosphate. Reaction R13199 (pgi), as in step 9 of reaction sequence 34.
3) D-Fructose 6-phosphate <=> D-Fructose 1,6-bisphosphate. ATP + D-Fructose 6-phosphate <=> ADP + D-Fructose 1,6-bisphosphate (R00756, EC 2.7.1.11). Catalysed by 6-phosphofructokinase 1: pfkA (M4S28_00130).
4) D-Fructose 1,6-bisphosphate <=> Glycerone phosphate + D-Glyceraldehyde 3-phosphate. Reaction R01068 (fbaA), as in step 7 of reaction sequence 7.
5) Glycerone phosphate <=> D-Glyceraldehyde 3-phosphate. Reaction R01015 (tpiA), as in step 6 of reaction sequence 7.
6) D-Glyceraldehyde 3-phosphate <=> 3-Phospho-D-glyceroyl phosphate. Reaction R01061 (M4S28_25175), as in step 5 of reaction sequence 7.
7) 3-Phospho-D-glyceroyl phosphate <=> 3-Phospho-D-glycerate. Reaction R01512.
8) 3-Phospho-D-glycerate <=> 2-Phospho-D-glycerate. Reaction R01518 (gpmM), as in step 3 of reaction sequence 7.
9) 2-Phospho-D-glycerate <=> Phosphoenolpyruvate. Reaction R00658 (eno), as in step 2 of reaction sequence 7.
10) Phosphoenolpyruvate <=> Pyruvate. ATP + Pyruvate <=> ADP + Phosphoenolpyruvate (R00200, EC 2.7.1.40). Catalysed by pyruvate kinase: pykF (M4S28_03240), pyk (M4S28_12210).

[Reaction sequence 39 (genes listed for only part of it)]
1) L-Aspartate <=> 4-Phospho-L-aspartate. Reaction R00480 (thrA), as in step 1 of reaction sequence 5.
2) 4-Phospho-L-aspartate <=> L-Aspartate 4-semialdehyde. Reaction R02291 (asd), as in step 2 of reaction sequence 5.
3) L-Aspartate 4-semialdehyde <=> L-Homoserine. Reaction R01773 (thrA), as in step 3 of reaction sequence 10. Alternatively: Reaction R01775 (thrA), as in step 3 of reaction sequence 10.
4) L-Homoserine <=> O-Succinyl-L-homoserine. Succinyl-CoA + L-Homoserine <=> CoA + O-Succinyl-L-homoserine (R01777, EC 2.3.1.46). Catalysed by homoserine O-succinyltransferase/O-acetyltransferase: metA (M4S28_08570).
5) O-Succinyl-L-homoserine <=> L-Cystathionine. Reaction R03260.
6) From the product of step 3: L-Homoserine <=> O-Phospho-L-homoserine. Reaction R01771 (thrB), as in step 4 of reaction sequence 10.
7) O-Phospho-L-homoserine <=> L-Cystathionine. Reaction R13363.
8) L-Cystathionine <=> L-Homocysteine. Reaction R01286.
9) L-Homocysteine <=> L-Methionine. 5-Methyltetrahydrofolate + L-Homocysteine <=> Tetrahydrofolate + L-Methionine (R00946, EC 2.1.1.13). Catalysed by 5-methyltetrahydrofolate--homocysteine methyltransferase: metH (M4S28_02865).

[Reaction sequence 40 (genes listed for only part of it)]
1) GTP <=> Formamidopyrimidine nucleoside triphosphate. Reaction R00428 (folE), as in step 1 of reaction sequence 35.
2) Formamidopyrimidine nucleoside triphosphate <=> 2,5-Diaminopyrimidine nucleoside triphosphate. Reaction R05046 (folE), as in step 2 of reaction sequence 35.
3) 2,5-Diaminopyrimidine nucleoside triphosphate <=> 2,5-Diamino-6-(5'-triphosphoryl-3',4'-trihydroxy-2'-oxopentyl)-amino-4-oxopyrimidine. Reaction R05048 (folE), as in step 3 of reaction sequence 35.
4) 2,5-Diamino-6-(5'-triphosphoryl-3',4'-trihydroxy-2'-oxopentyl)-amino-4-oxopyrimidine <=> 7,8-Dihydroneopterin 3'-triphosphate. Reaction R04639 (folE), as in step 4 of reaction sequence 35.
5) 7,8-Dihydroneopterin 3'-triphosphate <=> 6-Carboxy-5,6,7,8-tetrahydropterin. Reaction R09959.
6) 6-Carboxy-5,6,7,8-tetrahydropterin <=> 7-Carboxy-7-carbaguanine. 6-Carboxy-5,6,7,8-tetrahydropterin <=> 7-Carboxy-7-carbaguanine + Ammonia (R10002, EC 4.3.99.3). Catalysed by 7-carboxy-7-deazaguanine synthase: queE (M4S28_10365).
7) 7-Carboxy-7-carbaguanine <=> 7-Cyano-7-carbaguanine. 2 ATP + Ammonia + 7-Carboxy-7-carbaguanine <=> 2 AMP + 2 Diphosphate + 7-Cyano-7-carbaguanine (R09978, EC 6.3.4.20). Catalysed by 7-cyano-7-deazaguanine synthase: queC (M4S28_10360).

The pathway described above: Metabolic pathways - Vibrio sp. J383
KEGG pathway viz01100
